Urea cycle in Citrobacter freundii UCI 31
Subsystem of AGORA 1.03 Citrobacter freundii UCI 31, a genome-scale metabolic model of Citrobacter freundii UCI 31. It holds 7 reactions and 10 genes.

1. N-acetylglutamate synthase, EC 2.3.1.1
   Acetyl-CoA + L-glutamate(1-) => N-acetyl-L-glutamate(2-) + CoA + H+  (cytosol)
   Genes: g.212102.CDS.3539

2. Acetylornithine deacetylase, reversible
   N(2)-acetyl-L-ornithine + H2O <=> acetate + Ornithine  (cytosol)
   Genes: (g.212102.CDS.4279 or g.212102.CDS.3418) or (g.212102.CDS.1786 or g.212102.CDS.1240)

3. ornithine carbamoyltransferase, EC 2.1.3.3
   Carbamoyl phosphate + Ornithine <=> L-citrulline + H+ + phosphate  (cytosol)
   Genes: g.212102.CDS.514 or g.212102.CDS.604

4. Ornithine Decarboxylase, EC 4.1.1.17
   H+ + Ornithine => CO2 + Putrescine  (cytosol)
   Genes: g.212102.CDS.3725 or g.212102.CDS.3304

5. Spermidine Synthase, EC 2.5.1.16
   S-Adenosylmethioninamine + Putrescine => 5-Methylthioadenosine + H+ + Spermidine  (cytosol)

6. N-acetyl-g-glutamyl-phosphate reductase, EC 1.2.1.38
   2-acetamido-5-oxopentanoate + NADP+ + phosphate <=> N-acetyl-L-gamma-glutamyl phosphate(3-) + H+ + NADPH  (cytosol)
   Genes: g.212102.CDS.4376

7. L-Glutamate 5-Semialdehyde Dehydratase (Spontaneous)
   L-Glutamate 5-semialdehyde => 1-Pyrroline-5-carboxylate + H2O + H+  (cytosol)
   Genes: unknown gene